SRR9275060.asm1 (Gibbons-Lab/2021_microbiome_course_data): Glycine and Serine Metabolism
Organism: an organism or community that the file does not name
13 reactions and 17 genes.
The model file names no subsystems; reactions are grouped by the subsystem or pathway that their identifiers have in BiGG, VMH, KEGG or MetaCyc, so a group may be only a fragment of its pathway.

1. (S)-alpha-hydroxyglutarate dehydrogenase (AHGDx), EC 1.1.1.272, 1.1.1.399
   (S)-2-Hydroxyglutarate + NAD+ <-> 2-Oxoglutarate + H+ + NADH  (cytosol)
   Genes: k141_143_65

2. D-serine dehydrogenase (DSERDHr)
   NADP+ + D-Serine <-> 2-Aminomalonate semialdehyde + H+ + NADPH  (cytosol)
   Genes: k141_6_6

3. L-serine dehydrogenase (LSERDHr), EC 1.1.1.276
   NADP+ + L-Serine <-> 2-Aminomalonate semialdehyde + H+ + NADPH  (cytosol)
   Genes: k141_6_6

4. Glycerate kinase (GLYCK2), EC 2.7.1.165, 2.7.1.31
   ATP + (R)-Glycerate -> D-Glycerate 2-phosphate + ADP + H+  (cytosol)
   Genes: k141_69_18

5. Homoserine dehydrogenase  NADH   irreversible (HSDxi), EC 1.1.1.3
   L-Aspartate 4-semialdehyde + H+ + NADH -> L-Homoserine + NAD+  (cytosol)
   Genes: k141_0_37

6. Phosphoglycerate dehydrogenase (PGCD), EC 1.1.1.95
   3-Phospho-D-glycerate + NAD+ -> 3-Phosphohydroxypyruvate + H+ + NADH  (cytosol)
   Genes: k141_143_65 or k141_24_14 or k141_6_19 or k141_99_174

7. Phosphoserine transaminase (PSERT), EC 2.6.1.52
   3-Phosphohydroxypyruvate + L-Glutamate -> 2-Oxoglutarate + O-Phospho-L-serine  (cytosol)
   Genes: k141_24_13 or k141_39_53

8. Phosphoserine phosphatase (L-serine) (PSP_L), EC 3.1.3.3
   H2O + O-Phospho-L-serine -> Phosphate + L-Serine  (cytosol)
   Genes: k141_89_17

9. Glycine hydroxymethyltransferase, reversible (GHMT2r), EC 2.1.2.1
   L-Serine + 5,6,7,8-Tetrahydrofolate <-> Glycine + H2O + 5,10-Methylenetetrahydrofolate  (cytosol)
   Genes: k141_24_114

10. Glycine C-acetyltransferase (GLYAT), EC 2.3.1.29, 2.3.1.37
   Acetyl-CoA + Glycine <-> L-2-Amino-3-oxobutanoate + CoA  (cytosol)
   Genes: k141_99_100

11. L-serine deaminase (SERD_L), EC 4.3.1.15, 4.3.1.17, 4.3.1.19
   L-Serine -> Ammonium + Pyruvate  (cytosol)
   Genes: k141_143_48 or k141_93_180

12. D-serine deaminase (SERD_D), EC 4.3.1.18
   D-Serine -> Ammonium + Pyruvate  (cytosol)
   Genes: k141_93_180

13. L-threonine dehydrogenase (THRD), EC 1.1.1.103
   NAD+ + L-Threonine -> L-2-Amino-3-oxobutanoate + H+ + NADH  (cytosol)
   Genes: k141_103_12 or k141_56_69 or k141_99_101

Genes: k141_143_65, k141_6_6, k141_24_114, k141_99_100, k141_69_18, k141_0_37, k141_24_14, k141_6_19, k141_99_174, k141_24_13, k141_39_53, k141_89_17, k141_93_180, k141_143_48, k141_103_12, k141_56_69, k141_99_101